Pathway: Biosynthesis of cofactors - Empedobacter falsenii
KEGG pathway efal01240
Organism: Empedobacter falsenii (Prokaryotes > Bacteria > Bacteroidota > Empedobacter)
Derived from the reference map by orthology, which does not show that the pathway is active here.
Only part of this genome's gene assignments is listed here.
Class: Pathway map

[Tetrahydrofolate biosynthesis, GTP => THF (module M00126, complete in this genome)]
1) GTP => Formamidopyrimidine nucleoside triphosphate. GTP + H2O <=> Formamidopyrimidine nucleoside triphosphate (R00428, EC 3.5.4.16). Catalysed by GTP cyclohydrolase IA: folE (FH779_15065).
2) Formamidopyrimidine nucleoside triphosphate => 2,5-Diaminopyrimidine nucleoside triphosphate. Formamidopyrimidine nucleoside triphosphate + H2O <=> 2,5-Diaminopyrimidine nucleoside triphosphate + Formate (R05046, EC 3.5.4.16). Catalysed by GTP cyclohydrolase IA: folE.
3) 2,5-Diaminopyrimidine nucleoside triphosphate <=> 2,5-Diamino-6-(5'-triphosphoryl-3',4'-trihydroxy-2'-oxopentyl)-amino-4-oxopyrimidine (R05048, EC 3.5.4.16). Catalysed by GTP cyclohydrolase IA: folE.
4) 2,5-Diamino-6-(5'-triphosphoryl-3',4'-trihydroxy-2'-oxopentyl)-amino-4-oxopyrimidine => 7,8-Dihydroneopterin 3'-triphosphate. 7,8-Dihydroneopterin 3'-triphosphate + H2O <=> 2,5-Diamino-6-(5'-triphosphoryl-3',4'-trihydroxy-2'-oxopentyl)-amino-4-oxopyrimidine (R04639, EC 3.5.4.16). Catalysed by GTP cyclohydrolase IA: folE.
5) 7,8-Dihydroneopterin 3'-triphosphate => Dihydroneopterin phosphate. Reaction R04638.
6) Dihydroneopterin phosphate => 7,8-Dihydroneopterin. Reaction R04621.
* Alternative to steps 5-6: 7,8-Dihydroneopterin 3'-triphosphate => 7,8-Dihydroneopterin. 7,8-Dihydroneopterin 3'-triphosphate + 3 H2O <=> 7,8-Dihydroneopterin + 3 Orthophosphate (R04620, EC 3.1.3.1). Catalysed by alkaline phosphatase: FH779_08350.
7) 7,8-Dihydroneopterin => 6-(Hydroxymethyl)-7,8-dihydropterin. 7,8-Dihydroneopterin <=> Glycolaldehyde + 6-(Hydroxymethyl)-7,8-dihydropterin (R03504, EC 4.1.2.25). Catalysed by 7,8-dihydroneopterin aldolase/epimerase/oxygenase: folB (FH779_00615).
8) 6-(Hydroxymethyl)-7,8-dihydropterin => 6-Hydroxymethyl-7,8-dihydropterin diphosphate. ATP + 6-(Hydroxymethyl)-7,8-dihydropterin <=> AMP + 6-Hydroxymethyl-7,8-dihydropterin diphosphate (R03503, EC 2.7.6.3). Catalysed by 2-amino-4-hydroxy-6-hydroxymethyldihydropteridine diphosphokinase: folK (FH779_13010).
9) From the product of step 7: 6-(Hydroxymethyl)-7,8-dihydropterin => Dihydropteroate. 6-(Hydroxymethyl)-7,8-dihydropterin + 4-Aminobenzoate <=> Dihydropteroate + H2O (R03066, EC 2.5.1.15). Catalysed by dihydropteroate synthase: folP (FH779_02570).
10) From the product of step 8: 6-Hydroxymethyl-7,8-dihydropterin diphosphate => Dihydropteroate. 6-Hydroxymethyl-7,8-dihydropterin diphosphate + 4-Aminobenzoate <=> Diphosphate + Dihydropteroate (R03067, EC 2.5.1.15). Catalysed by dihydropteroate synthase: folP.
11) Dihydropteroate => Dihydrofolate. ATP + Dihydropteroate + L-Glutamate <=> ADP + Orthophosphate + Dihydrofolate (R02237, EC 6.3.2.12, 6.3.2.17). Catalysed by dihydrofolate synthase / folylpolyglutamate synthase: FH779_14950.
12) Dihydrofolate <=> Tetrahydrofolate. Tetrahydrofolate + NAD+ <=> Dihydrofolate + NADH + H+ (R00936, EC 1.5.1.3). Catalysed by dihydrofolate reductase: FH779_14530. Alternatively: Tetrahydrofolate + NADP+ <=> Dihydrofolate + NADPH + H+ (R00939, EC 1.5.1.3). Catalysed by dihydrofolate reductase: FH779_14530.

[Pyrimidine ribonucleotide biosynthesis, UMP => UDP/UTP,CDP/CTP (module M00052, complete in this genome)]
1) UMP <=> UDP. ATP + UMP <=> ADP + UDP (R00158, EC 2.7.4.22). Catalysed by uridylate kinase: FH779_10550.
2) UDP <=> UTP. ATP + UDP <=> ADP + UTP (R00156, EC 2.7.4.6). Catalysed by nucleoside-diphosphate kinase: FH779_01230.
3) UTP => CTP. ATP + UTP + Ammonia <=> ADP + Orthophosphate + CTP (R00571, EC 6.3.4.2). Catalysed by CTP synthase: FH779_02070. Alternatively: ATP + UTP + L-Glutamine + H2O <=> ADP + Orthophosphate + CTP + L-Glutamate (R00573, EC 6.3.4.2). Catalysed by CTP synthase: FH779_02070.
4) CTP <=> CDP. ATP + CDP <=> ADP + CTP (R00570, EC 2.7.4.6). Catalysed by nucleoside-diphosphate kinase: FH779_01230.

[NAD biosynthesis, aspartate => quinolinate => NAD (module M00115, complete in this genome)]
1) L-Aspartate => Iminoaspartate. L-Aspartate + Oxygen <=> Iminoaspartate + Hydrogen peroxide (R00481, EC 1.4.3.16). Catalysed by L-aspartate oxidase: nadB (FH779_15885).
2) Iminoaspartate => Quinolinate. Quinolinate + 2 H2O + Orthophosphate <=> Iminoaspartate + Glycerone phosphate (R04292, EC 2.5.1.72). Catalysed by quinolinate synthase: nadA (FH779_15890).
3) Quinolinate => Nicotinate D-ribonucleotide. Nicotinate D-ribonucleotide + Diphosphate + CO2 <=> Quinolinate + 5-Phospho-alpha-D-ribose 1-diphosphate (R03348, EC 2.4.2.19). Catalysed by nicotinate-nucleotide pyrophosphorylase (carboxylating): nadC (FH779_15875).
4) Nicotinate D-ribonucleotide => Deamino-NAD+. ATP + Nicotinate D-ribonucleotide <=> Diphosphate + Deamino-NAD+ (R03005, EC 2.7.7.18). Catalysed by nicotinate-nucleotide adenylyltransferase: FH779_15690.
5) Deamino-NAD+ => NAD+. ATP + Deamino-NAD+ + Ammonia <=> AMP + Diphosphate + NAD+ (R00189, EC 6.3.1.5). Catalysed by NAD+ synthase: nadE (FH779_15205).

[Pantothenate biosynthesis, valine/L-aspartate => pantothenate (module M00119, complete in this genome)]
1) L-Valine <=> 3-Methyl-2-oxobutanoic acid. L-Valine + 2-Oxoglutarate <=> 3-Methyl-2-oxobutanoic acid + L-Glutamate (R01214, EC 2.6.1.42). Catalysed by branched-chain amino acid aminotransferase: FH779_02555, FH779_09445.
2) 3-Methyl-2-oxobutanoic acid => 2-Dehydropantoate. 5,10-Methylenetetrahydrofolate + 3-Methyl-2-oxobutanoic acid + H2O <=> Tetrahydrofolate + 2-Dehydropantoate (R01226, EC 2.1.2.11). Catalysed by 3-methyl-2-oxobutanoate hydroxymethyltransferase: panB (FH779_01715).
3) 2-Dehydropantoate => (R)-Pantoate. (R)-Pantoate + NADP+ <=> 2-Dehydropantoate + NADPH + H+ (R02472, EC 1.1.1.169). Catalysed by 2-dehydropantoate 2-reductase: FH779_01010.
4) New starting compound: L-Aspartate => beta-Alanine. L-Aspartate <=> beta-Alanine + CO2 (R00489, EC 4.1.1.11). Catalysed by aspartate 1-decarboxylase: FH779_17215.
5) (R)-Pantoate + beta-Alanine => Pantothenate. ATP + (R)-Pantoate + beta-Alanine <=> AMP + Diphosphate + Pantothenate (R02473, EC 6.3.2.1). Catalysed by pantoate--beta-alanine ligase: FH779_17220.

[Coenzyme A biosynthesis, pantothenate => CoA (module M00120, complete in this genome)]
1) Pantothenate => D-4'-Phosphopantothenate. ATP + Pantothenate <=> ADP + D-4'-Phosphopantothenate (R03018, EC 2.7.1.33). Catalysed by type III pantothenate kinase: FH779_16295.
2) D-4'-Phosphopantothenate => (R)-4'-Phosphopantothenoyl-L-cysteine. CTP + D-4'-Phosphopantothenate + L-Cysteine <=> CMP + Diphosphate + (R)-4'-Phosphopantothenoyl-L-cysteine (R04231, EC 6.3.2.5). Catalysed by phosphopantothenoylcysteine decarboxylase / phosphopantothenate---cysteine ligase: coaBC (FH779_09010).
3) (R)-4'-Phosphopantothenoyl-L-cysteine => Pantetheine 4'-phosphate. (R)-4'-Phosphopantothenoyl-L-cysteine <=> Pantetheine 4'-phosphate + CO2 (R03269, EC 4.1.1.36). Catalysed by phosphopantothenoylcysteine decarboxylase / phosphopantothenate---cysteine ligase: coaBC.
4) Pantetheine 4'-phosphate => Dephospho-CoA. ATP + Pantetheine 4'-phosphate <=> Diphosphate + Dephospho-CoA (R03035, EC 2.7.7.3). Catalysed by pantetheine-phosphate adenylyltransferase: coaD (FH779_13205).
5) Dephospho-CoA => CoA. ATP + Dephospho-CoA <=> ADP + CoA (R00130, EC 2.7.1.24). Catalysed by dephospho-CoA kinase: FH779_01870.

[Biotin biosynthesis, pimeloyl-ACP/CoA => biotin (module M00123, complete in this genome)]
1) Pimeloyl-[acyl-carrier protein] => 8-Amino-7-oxononanoate. Pimeloyl-[acyl-carrier protein] + L-Alanine <=> 8-Amino-7-oxononanoate + Acyl-carrier protein + CO2 (R10124, EC 2.3.1.47). Catalysed by 8-amino-7-oxononanoate synthase: FH779_06405.
2) New starting compound: Pimeloyl-CoA => 8-Amino-7-oxononanoate. Pimeloyl-CoA + L-Alanine <=> 8-Amino-7-oxononanoate + CoA + CO2 (R03210, EC 2.3.1.47). Catalysed by 8-amino-7-oxononanoate synthase: FH779_06405.
3) 8-Amino-7-oxononanoate => 7,8-Diaminononanoate. S-Adenosyl-L-methionine + 8-Amino-7-oxononanoate <=> S-Adenosyl-4-methylthio-2-oxobutanoate + 7,8-Diaminononanoate (R03231, EC 2.6.1.62). Catalysed by adenosylmethionine---8-amino-7-oxononanoate aminotransferase: bioA (FH779_06420).
4) 7,8-Diaminononanoate => Dethiobiotin. ATP + 7,8-Diaminononanoate + CO2 <=> ADP + Orthophosphate + Dethiobiotin (R03182, EC 6.3.3.3). Catalysed by dethiobiotin synthetase: bioD (FH779_06410).
5) Dethiobiotin => Biotin. Dethiobiotin + Sulfur donor + 2 S-Adenosyl-L-methionine + 2 e- + 2 H+ <=> Biotin + 2 L-Methionine + 2 5'-Deoxyadenosine (R01078, EC 2.8.1.6). Catalysed by biotin synthase: bioB (FH779_06415).

[Lipoic acid biosynthesis, plants and bacteria, octanoyl-ACP => dihydrolipoyl-E2/H (module M00881, complete in this genome)]
1) Octanoyl-[acp] => [Lipoyl-carrier protein E2]-N6-octanoyl-L-lysine. Octanoyl-[acp] + Lipoyl-carrier protein E2 <=> [Lipoyl-carrier protein E2]-N6-octanoyl-L-lysine + Acyl-carrier protein (R12427, EC 2.3.1.181). Catalysed by lipoyl(octanoyl) transferase: lipB (FH779_07695).
2) [Lipoyl-carrier protein E2]-N6-octanoyl-L-lysine => Enzyme N6-(dihydrolipoyl)lysine. [Lipoyl-carrier protein E2]-N6-octanoyl-L-lysine + [Fe-S] cluster scaffold protein carrying a [4Fe-4S]2+ cluster + 2 S-Adenosyl-L-methionine + 2 Reduced [2Fe-2S] ferredoxin + 8 H+ <=> Enzyme N6-(dihydrolipoyl)lysine + [Fe-S] cluster scaffold protein + 2 Hydrogen sulfide + 4 Fe2+ + 2 L-Methionine + 2 5'-Deoxyadenosine + 2 Oxidized [2Fe-2S] ferredoxin (R12423, EC 2.8.1.8). Catalysed by lipoyl synthase: lipA (FH779_13320).
3) From the substrate of step 1: Octanoyl-[acp] => [Glycine cleavage system H]-N6-octanoyl-L-lysine. Octanoyl-[acp] + Glycine cleavage system H <=> [Glycine cleavage system H]-N6-octanoyl-L-lysine + Acyl-carrier protein (R12428, EC 2.3.1.181). Catalysed by lipoyl(octanoyl) transferase: lipB.
4) [Glycine cleavage system H]-N6-octanoyl-L-lysine => Dihydrolipoylprotein. [Glycine cleavage system H]-N6-octanoyl-L-lysine + [Fe-S] cluster scaffold protein carrying a [4Fe-4S]2+ cluster + 2 S-Adenosyl-L-methionine + 2 Reduced [2Fe-2S] ferredoxin + 8 H+ <=> Dihydrolipoylprotein + [Fe-S] cluster scaffold protein + 2 Hydrogen sulfide + 4 Fe2+ + 2 L-Methionine + 2 5'-Deoxyadenosine + 2 Oxidized [2Fe-2S] ferredoxin (R12424, EC 2.8.1.8). Catalysed by lipoyl synthase: lipA.

[Heme biosynthesis, plants and bacteria, glutamate => heme (module M00121, partly present)]
1) L-Glutamate => L-Glutamyl-tRNA(Glu). Reaction R05578.
2) L-Glutamyl-tRNA(Glu) => (S)-4-Amino-5-oxopentanoate. L-Glutamyl-tRNA(Glu) + NADPH + H+ <=> (S)-4-Amino-5-oxopentanoate + tRNA(Glu) + NADP+ (R04109, EC 1.2.1.70). Catalysed by glutamyl-tRNA reductase: hemA (FH779_12725).
3) (S)-4-Amino-5-oxopentanoate => 5-Aminolevulinate. 5-Aminolevulinate <=> (S)-4-Amino-5-oxopentanoate (R02272, EC 5.4.3.8). Catalysed by glutamate-1-semialdehyde 2,1-aminomutase: hemL (FH779_09145).
4) 5-Aminolevulinate => Porphobilinogen. 2 5-Aminolevulinate <=> Porphobilinogen + 2 H2O (R00036, EC 4.2.1.24). Catalysed by porphobilinogen synthase: hemB (FH779_08795).
5) Porphobilinogen => Hydroxymethylbilane. 4 Porphobilinogen + H2O <=> Hydroxymethylbilane + 4 Ammonia (R00084, EC 2.5.1.61). Catalysed by hydroxymethylbilane synthase: hemC (FH779_12720).
6) Hydroxymethylbilane => Uroporphyrinogen III. Hydroxymethylbilane <=> Uroporphyrinogen III + H2O (R03165, EC 4.2.1.75). Catalysed by uroporphyrinogen-III synthase: FH779_00795, FH779_12715.
7) Uroporphyrinogen III => Coproporphyrinogen III. Uroporphyrinogen III <=> Coproporphyrinogen III + 4 CO2 (R03197, EC 4.1.1.37). Catalysed by uroporphyrinogen decarboxylase: hemE (FH779_12710).
8) Coproporphyrinogen III => Protoporphyrinogen IX. Coproporphyrinogen III + Oxygen <=> Protoporphyrinogen IX + 2 CO2 + 2 H2O (R03220, EC 1.3.3.3). Catalysed by coproporphyrinogen III oxidase: hemF (FH779_04385). Alternatively: Coproporphyrinogen III + 2 S-Adenosyl-L-methionine <=> Protoporphyrinogen IX + 2 CO2 + 2 L-Methionine + 2 5'-Deoxyadenosine (R06895, EC 1.3.98.3). Catalysed by oxygen-independent coproporphyrinogen III oxidase: hemN (FH779_13520).
9) Protoporphyrinogen IX => Protoporphyrin. Reaction R03222 or R09489 or R12605.
10) Protoporphyrin => Heme. Protoporphyrin + Fe2+ <=> Heme + 2 H+ (R00310, EC 4.98.1.1). Catalysed by protoporphyrin/coproporphyrin ferrochelatase: FH779_12775.

[Riboflavin biosynthesis, plants and bacteria, GTP => riboflavin/FMN/FAD (module M00125, partly present)]
1) GTP => 2,5-Diamino-6-(5-phospho-D-ribosylamino)pyrimidin-4(3H)-one. GTP + 4 H2O <=> Formate + 2,5-Diamino-6-(5-phospho-D-ribosylamino)pyrimidin-4(3H)-one + 2 Orthophosphate (R00425, EC 3.5.4.25). Catalysed by 3,4-dihydroxy 2-butanone 4-phosphate synthase / GTP cyclohydrolase II: ribB (FH779_14415).
2) 2,5-Diamino-6-(5-phospho-D-ribosylamino)pyrimidin-4(3H)-one => 5-Amino-6-(5'-phosphoribosylamino)uracil. 2,5-Diamino-6-(5-phospho-D-ribosylamino)pyrimidin-4(3H)-one + H2O <=> 5-Amino-6-(5'-phosphoribosylamino)uracil + Ammonia (R03459, EC 3.5.4.26). Catalysed by diaminohydroxyphosphoribosylaminopyrimidine deaminase / 5-amino-6-(5-phosphoribosylamino)uracil reductase: ribD (FH779_06145).
3) 5-Amino-6-(5'-phosphoribosylamino)uracil => 5-Amino-6-(5'-phospho-D-ribitylamino)uracil. 5-Amino-6-(5'-phospho-D-ribitylamino)uracil + NADP+ <=> 5-Amino-6-(5'-phosphoribosylamino)uracil + NADPH + H+ (R03458, EC 1.1.1.193). Catalysed by diaminohydroxyphosphoribosylaminopyrimidine deaminase / 5-amino-6-(5-phosphoribosylamino)uracil reductase: ribD.
4) 5-Amino-6-(5'-phospho-D-ribitylamino)uracil => 5-Amino-6-(1-D-ribitylamino)uracil. Reaction R07280.
5) New starting compound: D-Ribulose 5-phosphate => L-3,4-Dihydroxybutan-2-one 4-phosphate. D-Ribulose 5-phosphate <=> L-3,4-Dihydroxybutan-2-one 4-phosphate + Formate (R07281, EC 4.1.99.12). Catalysed by 3,4-dihydroxy 2-butanone 4-phosphate synthase: ribB (FH779_11520); 3,4-dihydroxy 2-butanone 4-phosphate synthase / GTP cyclohydrolase II: ribB.
6) 5-Amino-6-(1-D-ribitylamino)uracil + L-3,4-Dihydroxybutan-2-one 4-phosphate => 6,7-Dimethyl-8-(D-ribityl)lumazine. 5-Amino-6-(1-D-ribitylamino)uracil + L-3,4-Dihydroxybutan-2-one 4-phosphate <=> 6,7-Dimethyl-8-(D-ribityl)lumazine + 2 H2O + Orthophosphate (R04457, EC 2.5.1.78). Catalysed by 6,7-dimethyl-8-ribityllumazine synthase: FH779_01215.
7) 6,7-Dimethyl-8-(D-ribityl)lumazine => Riboflavin. 2 6,7-Dimethyl-8-(D-ribityl)lumazine <=> Riboflavin + 5-Amino-6-(1-D-ribitylamino)uracil (R00066, EC 2.5.1.9). Catalysed by riboflavin synthase: FH779_17240.
8) Riboflavin => FMN. ATP + Riboflavin <=> ADP + FMN (R00549, EC 2.7.1.26). Catalysed by riboflavin kinase / FMN adenylyltransferase: FH779_16780.
9) FMN => FAD. ATP + FMN <=> Diphosphate + FAD (R00161, EC 2.7.7.2). Catalysed by riboflavin kinase / FMN adenylyltransferase: FH779_16780.

[Menaquinone biosynthesis, chorismate (+ polyprenyl-PP) => menaquinol (module M00116, partly present)]
1) Chorismate <=> Isochorismate. Reaction R01717.
2) Isochorismate => 2-Succinyl-5-enolpyruvyl-6-hydroxy-3-cyclohexene-1-carboxylate. Isochorismate + 2-Oxoglutarate <=> 2-Succinyl-5-enolpyruvyl-6-hydroxy-3-cyclohexene-1-carboxylate + CO2 (R08165, EC 2.2.1.9). Catalysed by 2-succinyl-5-enolpyruvyl-6-hydroxy-3-cyclohexene-1-carboxylate synthase: menD (FH779_10675).
3) 2-Succinyl-5-enolpyruvyl-6-hydroxy-3-cyclohexene-1-carboxylate => (1R,6R)-6-Hydroxy-2-succinylcyclohexa-2,4-diene-1-carboxylate. Reaction R08166.
4) (1R,6R)-6-Hydroxy-2-succinylcyclohexa-2,4-diene-1-carboxylate => 2-Succinylbenzoate. 2-Succinylbenzoate + H2O <=> (1R,6R)-6-Hydroxy-2-succinylcyclohexa-2,4-diene-1-carboxylate (R04031, EC 4.2.1.113). Catalysed by o-succinylbenzoate synthase: FH779_04110.
5) 2-Succinylbenzoate => 2-Succinylbenzoyl-CoA. ATP + 2-Succinylbenzoate + CoA <=> AMP + Diphosphate + 2-Succinylbenzoyl-CoA (R04030, EC 6.2.1.26). Catalysed by o-succinylbenzoate---CoA ligase: FH779_04120.
6) 2-Succinylbenzoyl-CoA => 1,4-Dihydroxy-2-naphthoyl-CoA. 2-Succinylbenzoyl-CoA <=> 1,4-Dihydroxy-2-naphthoyl-CoA + H2O (R07263, EC 4.1.3.36). Catalysed by naphthoate synthase: FH779_11550.
7) 1,4-Dihydroxy-2-naphthoyl-CoA => 1,4-Dihydroxy-2-naphthoate. 1,4-Dihydroxy-2-naphthoyl-CoA + H2O <=> 1,4-Dihydroxy-2-naphthoate + CoA (R07262, EC 3.1.2.28). Catalysed by 1,4-dihydroxy-2-naphthoyl-CoA hydrolase: FH779_11560.
8) 1,4-Dihydroxy-2-naphthoate + all-trans-Polyprenyl diphosphate => Demethylmenaquinol. all-trans-Polyprenyl diphosphate + 1,4-Dihydroxy-2-naphthoate <=> Demethylmenaquinol + Diphosphate + CO2 (R10757, EC 2.5.1.74). Catalysed by 1,4-dihydroxy-2-naphthoate polyprenyltransferase: menA (FH779_11500).
9) Demethylmenaquinol => Menaquinol. Demethylmenaquinol + S-Adenosyl-L-methionine <=> Menaquinol + S-Adenosyl-L-homocysteine (R09736, EC 2.1.1.163). Catalysed by demethylmenaquinone methyltransferase / 2-methoxy-6-polyprenyl-1,4-benzoquinol methylase: ubiE (FH779_12650).

[Pimeloyl-ACP biosynthesis, BioC-BioH pathway, malonyl-ACP => pimeloyl-ACP (module M00572, partly present)]
1) Malonyl-[acyl-carrier protein] => Malonyl-[acp] methyl ester. Reaction R09543.
2) Malonyl-[acp] methyl ester => 3-Ketoglutaryl-[acp] methyl ester. Malonyl-[acp] methyl ester + Malonyl-[acyl-carrier protein] <=> 3-Ketoglutaryl-[acp] methyl ester + CO2 + Acyl-carrier protein (R10115, EC 2.3.1.179, 2.3.1.41). Catalysed by 3-oxoacyl-[acyl-carrier-protein] synthase I: FH779_11680, FH779_11740; 3-oxoacyl-[acyl-carrier-protein] synthase II: FH779_11665, fabF (FH779_17265).
3) 3-Ketoglutaryl-[acp] methyl ester => 3-Hydroxyglutaryl-[acp] methyl ester. 3-Ketoglutaryl-[acp] methyl ester + NADPH + H+ <=> 3-Hydroxyglutaryl-[acp] methyl ester + NADP+ (R10116, EC 1.1.1.100). Catalysed by 3-oxoacyl-[acyl-carrier protein] reductase: fabG (FH779_10670), fabG (FH779_11745).
4) 3-Hydroxyglutaryl-[acp] methyl ester => Enoylglutaryl-[acp] methyl ester. 3-Hydroxyglutaryl-[acp] methyl ester <=> Enoylglutaryl-[acp] methyl ester + H2O (R10117, EC 4.2.1.59). Catalysed by 3-hydroxyacyl-[acyl-carrier-protein] dehydratase: FH779_11640.
5) Enoylglutaryl-[acp] methyl ester => Glutaryl-[acp] methyl ester. Reaction R10118.
6) Glutaryl-[acp] methyl ester => 3-Ketopimeloyl-[acp] methyl ester. Glutaryl-[acp] methyl ester + Malonyl-[acyl-carrier protein] <=> 3-Ketopimeloyl-[acp] methyl ester + CO2 + Acyl-carrier protein (R10119, EC 2.3.1.179, 2.3.1.41). Catalysed by 3-oxoacyl-[acyl-carrier-protein] synthase I: FH779_11680, FH779_11740; 3-oxoacyl-[acyl-carrier-protein] synthase II: FH779_11665, fabF.
7) 3-Ketopimeloyl-[acp] methyl ester => 3-Hydroxypimeloyl-[acp] methyl ester. 3-Ketopimeloyl-[acp] methyl ester + NADPH + H+ <=> 3-Hydroxypimeloyl-[acp] methyl ester + NADP+ (R10120, EC 1.1.1.100). Catalysed by 3-oxoacyl-[acyl-carrier protein] reductase: fabG.
8) 3-Hydroxypimeloyl-[acp] methyl ester => Enoylpimeloyl-[acp] methyl ester. 3-Hydroxypimeloyl-[acp] methyl ester <=> Enoylpimeloyl-[acp] methyl ester + H2O (R10121, EC 4.2.1.59). Catalysed by 3-hydroxyacyl-[acyl-carrier-protein] dehydratase: FH779_11640.
9) Enoylpimeloyl-[acp] methyl ester => Pimeloyl-[acyl-carrier protein] methyl ester. Reaction R10122.
10) Pimeloyl-[acyl-carrier protein] methyl ester => Pimeloyl-[acyl-carrier protein]. Reaction R09725.

[Adenine ribonucleotide biosynthesis, IMP => ADP,ATP (module M00049, partly present)]
1) IMP => N6-(1,2-Dicarboxyethyl)-AMP. GTP + IMP + L-Aspartate <=> GDP + Orthophosphate + N6-(1,2-Dicarboxyethyl)-AMP (R01135, EC 6.3.4.4). Catalysed by adenylosuccinate synthase: FH779_04995.
2) N6-(1,2-Dicarboxyethyl)-AMP => AMP. N6-(1,2-Dicarboxyethyl)-AMP <=> Fumarate + AMP (R01083, EC 4.3.2.2). Catalysed by adenylosuccinate lyase: FH779_04985.
3) AMP => ADP. Reaction R00127 or R00333.
4) ADP => ATP. ATP + NDP <=> ADP + Nucleoside triphosphate (R00331, EC 2.7.4.6). Catalysed by nucleoside-diphosphate kinase: FH779_01230.

[C1-unit interconversion, prokaryotes (module M00140, partly present)]
1) Tetrahydrofolate => 5,10-Methylenetetrahydrofolate. 5,10-Methylenetetrahydrofolate + Glycine + H2O <=> Tetrahydrofolate + L-Serine (R00945, EC 2.1.2.1). Catalysed by glycine hydroxymethyltransferase: FH779_14980.
2) 5,10-Methylenetetrahydrofolate <=> 5,10-Methenyltetrahydrofolate. 5,10-Methylenetetrahydrofolate + NADP+ <=> 5,10-Methenyltetrahydrofolate + NADPH (R01220, EC 1.5.1.5). Catalysed by methylenetetrahydrofolate dehydrogenase (NADP+) / methenyltetrahydrofolate cyclohydrolase: FH779_00205.
3) 5,10-Methenyltetrahydrofolate <=> 10-Formyltetrahydrofolate. 5,10-Methenyltetrahydrofolate + H2O <=> 10-Formyltetrahydrofolate + H+ (R01655, EC 3.5.4.9). Catalysed by methylenetetrahydrofolate dehydrogenase (NADP+) / methenyltetrahydrofolate cyclohydrolase: FH779_00205.
4) 10-Formyltetrahydrofolate => Tetrahydrofolate. Reaction R00943.

[Further reactions]
* Thiamin monophosphate => Thiamin diphosphate. ATP + Thiamin monophosphate <=> ADP + Thiamin diphosphate (R00617, EC 2.7.4.16). Catalysed by thiamine-monophosphate kinase: thiL (FH779_00540).
* 2-Methoxy-6-all-trans-polyprenyl-1,4-benzoquinol => 5-Methoxy-2-methyl-3-(all-trans-polyprenyl)benzene-1,4-diol. S-Adenosyl-L-methionine + 2-Methoxy-6-all-trans-polyprenyl-1,4-benzoquinol <=> S-Adenosyl-L-homocysteine + 5-Methoxy-2-methyl-3-(all-trans-polyprenyl)benzene-1,4-diol (R09737, EC 2.1.1.201). Catalysed by demethylmenaquinone methyltransferase / 2-methoxy-6-polyprenyl-1,4-benzoquinol methylase: ubiE.
* Cob(II)yrinate a,c diamide => Adenosyl cobyrinate a,c diamide. 2 ATP + 2 Cob(II)yrinate a,c diamide + [Reduced NADPH---hemoprotein reductase] <=> 2 Triphosphate + 2 Adenosyl cobyrinate a,c diamide + [Oxidized NADPH---hemoprotein reductase] (R12184, EC 2.5.1.17). Catalysed by cob(I)alamin adenosyltransferase: FH779_07655.
* Dimethylbenzimidazole => N1-(5-Phospho-alpha-D-ribosyl)-5,6-dimethylbenzimidazole. Nicotinate D-ribonucleotide + Dimethylbenzimidazole <=> Nicotinate + N1-(5-Phospho-alpha-D-ribosyl)-5,6-dimethylbenzimidazole + H+ (R04148, EC 2.4.2.21). Catalysed by nicotinate-nucleotide--dimethylbenzimidazole phosphoribosyltransferase: cobT (FH779_13680).
* N1-(5-Phospho-alpha-D-ribosyl)-5,6-dimethylbenzimidazole => alpha-Ribazole. N1-(5-Phospho-alpha-D-ribosyl)-5,6-dimethylbenzimidazole + H2O <=> alpha-Ribazole + Orthophosphate (R04594, EC 3.1.3.73). Catalysed by alpha-ribazole phosphatase: cobC (FH779_13690).
* Adenosine-GDP-cobinamide + alpha-Ribazole => Cobamide coenzyme. Cobamide coenzyme + GMP <=> Adenosine-GDP-cobinamide + alpha-Ribazole (R05223, EC 2.7.8.26). Catalysed by adenosylcobinamide-GDP ribazoletransferase: FH779_13685.
* Coproporphyrin III => Fe-coproporphyrin III. Fe-coproporphyrin III + 2 H+ <=> Coproporphyrin III + Fe2+ (R11329, EC 4.99.1.9). Catalysed by protoporphyrin/coproporphyrin ferrochelatase: FH779_12775.
* Glycine => Iminoglycine. Glycine + Oxygen <=> Iminoglycine + Hydrogen peroxide (R07463, EC 1.4.3.19). Catalysed by glycine oxidase: FH779_13880.
* D-Fructose 6-phosphate => D-Mannose 6-phosphate. D-Mannose 6-phosphate <=> D-Fructose 6-phosphate (R00772, EC 5.3.1.8). Catalysed by mannose-6-phosphate isomerase: FH779_00060.
* UDP-glucose => UDP-glucuronate. UDP-glucose + H2O + 2 NAD+ <=> UDP-glucuronate + 2 NADH + 2 H+ (R00286, EC 1.1.1.22). Catalysed by UDPglucose 6-dehydrogenase: FH779_01720.
* 2-Oxo-3-hydroxy-4-phosphobutanoate <=> O-Phospho-4-hydroxy-L-threonine. O-Phospho-4-hydroxy-L-threonine + 2-Oxoglutarate <=> 2-Oxo-3-hydroxy-4-phosphobutanoate + L-Glutamate (R05085, EC 2.6.1.52). Catalysed by phosphoserine aminotransferase: serC (FH779_04055).
* 3-Amino-2-oxopropyl phosphate => Pyridoxine phosphate. 3-Amino-2-oxopropyl phosphate + 1-Deoxy-D-xylulose 5-phosphate <=> Pyridoxine phosphate + Orthophosphate + 2 H2O (R05838, EC 2.6.99.2). Catalysed by pyridoxine 5-phosphate synthase: FH779_15140.
* Pyridoxine phosphate => Pyridoxal phosphate. Pyridoxine phosphate + Oxygen <=> Hydrogen peroxide + Pyridoxal phosphate (R00278, EC 1.4.3.5). Catalysed by pyridoxamine 5'-phosphate oxidase: pdxH (FH779_09435).
* Thiamin monophosphate => Thiamine. Thiamin monophosphate + H2O <=> Thiamine + Orthophosphate (R02135, EC 3.1.3.1). Catalysed by alkaline phosphatase: FH779_08350.
* Thiamine => Thiamin diphosphate. ATP + Thiamine <=> AMP + Thiamin diphosphate (R00619, EC 2.7.6.2). Catalysed by thiamine pyrophosphokinase: FH779_07650.
* L-Glutamine => Carbamoyl phosphate. 2 ATP + L-Glutamine + HCO3- + H2O <=> 2 ADP + Orthophosphate + L-Glutamate + Carbamoyl phosphate (R00575, EC 6.3.5.5). Catalysed by carbamoyl-phosphate synthase large subunit: FH779_01745, carB (FH779_02675), FH779_17405; carbamoyl-phosphate synthase small subunit: carA (FH779_02670).
* (S)-Dihydroorotate => Orotate. (S)-Dihydroorotate + Quinone <=> Orotate + Hydroquinone (R01868, EC 1.3.5.2). Catalysed by dihydroorotate dehydrogenase: FH779_13505.
* Orotate + 5-Phospho-alpha-D-ribose 1-diphosphate => Orotidine 5'-phosphate. Orotidine 5'-phosphate + Diphosphate <=> Orotate + 5-Phospho-alpha-D-ribose 1-diphosphate (R01870, EC 2.4.2.10). Catalysed by uridine monophosphate synthetase: FH779_15900.
* Orotidine 5'-phosphate => UMP. Orotidine 5'-phosphate <=> UMP + CO2 (R00965, EC 4.1.1.23). Catalysed by uridine monophosphate synthetase: FH779_15900.
* 3-Aminopropanal => beta-Alanine. 3-Aminopropanal + NAD+ + H2O <=> beta-Alanine + NADH + H+ (R00904, EC 1.2.1.3). Catalysed by aldehyde dehydrogenase (NAD+): FH779_08560.
* 8-Amino-7-(carboxyamino)nonanoate => Dethiobiotin. 8-Amino-7-(carboxyamino)nonanoate + ATP <=> Dethiobiotin + ADP + Orthophosphate (R12934, EC 6.3.3.3). Catalysed by dethiobiotin synthetase: bioD.
* gamma-L-Glutamyl-L-cysteine => Glutathione. ATP + gamma-L-Glutamyl-L-cysteine + Glycine <=> ADP + Orthophosphate + Glutathione (R00497, EC 6.3.2.3). Catalysed by glutathione synthase: gshB (FH779_15725).
* Chorismate => 4-Amino-4-deoxychorismate. Chorismate + L-Glutamine <=> 4-Amino-4-deoxychorismate + L-Glutamate (R01716, EC 2.6.1.85). Catalysed by para-aminobenzoate synthetase component I: FH779_15760.
* 4-Amino-4-deoxychorismate => 4-Aminobenzoate. 4-Amino-4-deoxychorismate <=> 4-Aminobenzoate + Pyruvate (R05553, EC 4.1.3.38). Catalysed by 4-amino-4-deoxychorismate lyase: FH779_15755.
* Phylloquinone => Phylloquinol. Phylloquinone + NADH + H+ <=> Phylloquinol + NAD+ (R03816, EC 1.6.5.2). Catalysed by NAD(P)H dehydrogenase (quinone): FH779_05575; NAD(P)H dehydrogenase (quinone): FH779_06450.
* GTP => 7,8-Dihydroneopterin 3'-triphosphate. GTP + H2O <=> 7,8-Dihydroneopterin 3'-triphosphate + Formate (R00424, EC 3.5.4.16). Catalysed by GTP cyclohydrolase IA: folE.
* 7,8-Dihydroneopterin 3'-triphosphate => 6-Pyruvoyltetrahydropterin. 7,8-Dihydroneopterin 3'-triphosphate <=> 6-Pyruvoyltetrahydropterin + Triphosphate (R04286, EC 4.2.3.12). Catalysed by 6-pyruvoyltetrahydropterin/6-carboxytetrahydropterin synthase: FH779_13355, queD (FH779_17160).
* Menaquinone => Menaquinol. Menaquinone + H+ + NADH <=> Menaquinol + NAD+ (R02964, EC 1.6.5.2). Catalysed by NAD(P)H dehydrogenase (quinone): FH779_05575; NAD(P)H dehydrogenase (quinone): FH779_06450.
* NAD+ => NADP+. ATP + NAD+ <=> ADP + NADP+ (R00104, EC 2.7.1.23). Catalysed by NAD+ kinase: FH779_00315.
* Dihydrofolate <=> Folate. Dihydrofolate + NAD+ <=> Folate + NADH + H+ (R02235, EC 1.5.1.3). Catalysed by dihydrofolate reductase: FH779_14530.
* Folate => Tetrahydrofolate. Tetrahydrofolate + 2 NAD+ <=> Folate + 2 NADH + 2 H+ (R00937, EC 1.5.1.3). Catalysed by dihydrofolate reductase: FH779_14530.
* Tetrahydrofolate <=> THF-L-glutamate. ATP + Tetrahydrofolate + L-Glutamate <=> ADP + Orthophosphate + THF-L-glutamate (R00942, EC 6.3.2.17). Catalysed by dihydrofolate synthase / folylpolyglutamate synthase: FH779_14950.
* Folate => Tetrahydrofolate. Tetrahydrofolate + 2 NADP+ <=> Folate + 2 NADPH + 2 H+ (R00940, EC 1.5.1.3). Catalysed by dihydrofolate reductase: FH779_14530.
* Dihydrofolate <=> Folate. Dihydrofolate + NADP+ <=> Folate + NADPH + H+ (R02236, EC 1.5.1.3). Catalysed by dihydrofolate reductase: FH779_14530.
* UDP-glucuronate <=> UDP-D-galacturonate (R01385, EC 5.1.3.6). Catalysed by UDP-glucuronate 4-epimerase: FH779_17295.
* Enzyme N6-(dihydrolipoyl)lysine <=> Enzyme N6-(lipoyl)lysine. Enzyme N6-(dihydrolipoyl)lysine + NAD+ <=> Enzyme N6-(lipoyl)lysine + NADH + H+ (R07618, EC 1.8.1.4). Catalysed by dihydrolipoyl dehydrogenase: lpdA (FH779_05780), lpdA (FH779_05795), lpdA (FH779_07935), lpdA (FH779_10005).
* L-Methionine => S-Adenosyl-L-methionine. Orthophosphate + Diphosphate + S-Adenosyl-L-methionine <=> ATP + L-Methionine + H2O (R00177, EC 2.5.1.6). Catalysed by S-adenosylmethionine synthetase: FH779_10655.
* Nicotinamide => Nicotinate. Nicotinamide + H2O <=> Nicotinate + Ammonia (R01268, EC 3.5.1.19). Catalysed by nicotinamidase/pyrazinamidase: pncA (FH779_01680).
* Nicotinate => Nicotinate D-ribonucleotide. Nicotinate D-ribonucleotide + Diphosphate + ADP + Orthophosphate <=> Nicotinate + 5-Phospho-alpha-D-ribose 1-diphosphate + ATP + H2O + H+ (R01724, EC 6.3.4.21). Catalysed by nicotinate phosphoribosyltransferase: pncB (FH779_12590).
* Cob(I)alamin => Cobamide coenzyme. ATP + Cob(I)alamin <=> Triphosphate + Cobamide coenzyme (R01492, EC 2.5.1.17). Catalysed by cob(I)alamin adenosyltransferase: FH779_07655.
* 3-(4-Hydroxyphenyl)pyruvate => Homogentisate. 3-(4-Hydroxyphenyl)pyruvate + Oxygen <=> Homogentisate + CO2 (R02521, EC 1.13.11.27). Catalysed by 4-hydroxyphenylpyruvate dioxygenase: hppD (FH779_05810), hppD (FH779_08155).
* L-Cysteine => [Enzyme]-S-sulfanylcysteine. [Enzyme]-cysteine + L-Cysteine <=> [Enzyme]-S-sulfanylcysteine + L-Alanine (R07460, EC 2.8.1.7). Catalysed by cysteine desulfurase: FH779_04740.
* Octanoic acid => [Lipoyl-carrier protein E2]-N6-octanoyl-L-lysine. ATP + Octanoic acid + Lipoyl-carrier protein E2 <=> [Lipoyl-carrier protein E2]-N6-octanoyl-L-lysine + AMP + Diphosphate (R12429, EC 6.3.1.20). Catalysed by lipoate---protein ligase: FH779_09645.
* 7,8-Dihydrobiopterin => Tetrahydrobiopterin. Tetrahydrobiopterin + NADP+ <=> 7,8-Dihydrobiopterin + NADPH + H+ (R11765, EC 1.5.1.3). Catalysed by dihydrofolate reductase: FH779_14530.
* THF-polyglutamate <=> THF-polyglutamate. ATP + THF-polyglutamate(n) + L-Glutamate <=> ADP + Orthophosphate + THF-polyglutamate(n+1) (R04241, EC 6.3.2.17). Catalysed by dihydrofolate synthase / folylpolyglutamate synthase: FH779_14950.

[Modules complete in this genome]
* Tetrahydrofolate biosynthesis, GTP => THF (M00126)
* Pyrimidine ribonucleotide biosynthesis, UMP => UDP/UTP,CDP/CTP (M00052)
* NAD biosynthesis, aspartate => quinolinate => NAD (M00115)
* Pantothenate biosynthesis, valine/L-aspartate => pantothenate (M00119)
* Coenzyme A biosynthesis, pantothenate => CoA (M00120)
* Biotin biosynthesis, pimeloyl-ACP/CoA => biotin (M00123)
* Lipoic acid biosynthesis, plants and bacteria, octanoyl-ACP => dihydrolipoyl-E2/H (M00881)
